NL_bin_6_pep (JianfengLiu1/Biohydrogen_GEMs_iMeta), a genome-scale metabolic model of an organism or community that the file does not name: subsystems with one or two reactions
The model file names no subsystems; reactions are grouped by the subsystem or pathway that their identifiers have in BiGG, VMH, KEGG or MetaCyc, so a group may be only a fragment of its pathway.

Alternate Carbon
1. 1,3-propanediol dehydrogenase
   H+ + L-Lactaldehyde + NADPH ⇌ 1,3-Propanediol + NADP+  (cytosol)
   Genes: NL_bin_6_GM001387

Pantothenate and CoA biosynthesis
1. 2-dehydropantoate formaldehyde-lyase (3-methyl-2-oxobutanoate-forming), EC 2.1.2.11, 4.1.2.12
   2-Dehydropantoate ⇌ 3-Methyl-2-oxobutanoate + Formaldehyde  (cytosol)
   Genes: NL_bin_6_GM001482

Aminosugars metabolism
1. Phosphoacetylglucosamine mutase, EC 5.4.2.3
   N-Acetyl-D-glucosamine 6-phosphate ⇌ N-Acetyl-D-glucosamine 1-phosphate  (cytosol)

Energy Production and Conversion
1. Acetolactate synthase, EC 2.2.1.6
   H+ + Pyruvate + Thiamine diphosphate → CO2 + Hydroxy ethyl Thiamin diphosphate  (cytosol)
   Genes: NL_bin_6_GM001010 and NL_bin_6_GM001011

Alternate Carbon, Butanediol Metabolism
1. Acetoin dehydrogenase
   R Acetoin + CoA + NAD+ → Acetaldehyde + Acetyl-CoA + H+ + NADH  (cytosol)
   Genes: NL_bin_6_GM001008

Nucleotides
1. Adenylate kinase (d form)
   DAMP + DATP ⇌ 2 DADP  (cytosol)
   Genes: NL_bin_6_GM001362

IMP Biosynthesis
1. Phosphoribosylaminoimidazole carboxylase, EC 4.1.1.21
   5-amino-1-(5-phospho-D-ribosyl)imidazole + CO2 ⇌ 5-amino-1-(5-phospho-D-ribosyl)imidazole-4-carboxylate + H+  (cytosol)
   Genes: NL_bin_6_GM000927

Ubiquinone Biosynthesis
1. S-adenosylmethione:2-demthylmenaquinone methyltransferase (menaquinone 8)
   2-Demethylmenaquinone 8 + S-Adenosyl-L-methionine + H+ → S-Adenosyl-L-homocysteine + Menaquinol 8  (cytosol)

Cysteine Metabolism
1. Alanyl aminopeptidase (cys-gly), EC 3.4.11.1, 3.4.11.2, 3.4.11.23, 3.4.13.-, 3.4.13.18
   Cys Gly + H2O → L-Cysteine + Glycine  (cytosol)
   Genes: NL_bin_6_GM000689 or NL_bin_6_GM000782 or NL_bin_6_GM000891
2. Cysteine Desulfhydrase, EC 4.4.1.1, 4.4.1.28, 4.4.1.8
   L-Cysteine + H2O → Hydrogen sulfide + Ammonium + Pyruvate  (cytosol)
   Genes: NL_bin_6_GM000871

Cofactor and Prosthetic Group Biosynthesis, Pantothenate and CoA Biosynthesis
1. ATP:pantetheine-4'-phosphate adenylyltransferase, EC 2.7.7.3
   ATP + H+ + Pantetheine 4'-phosphate → Dephospho-CoA + Diphosphate  (cytosol)
   Genes: NL_bin_6_GM000892

ARG transport
1. Arginine/ornithine antiporter
   L-Arginine [extracellular space] + Ornithine [cytosol] ⇌ L-Arginine [cytosol] + Ornithine [extracellular space]

Nicotinate and nicotinamide metabolism
1. L-aspartate oxidase, EC 1.4.1.21
   L-Aspartate + NAD+ → 2 H+ + Iminoaspartate + NADH  (cytosol)
   Genes: NL_bin_6_GM000862
2. NAPRTase (rev), EC 2.4.2.11
   H+ + Nicotinate + 5-Phospho-alpha-D-ribose 1-diphosphate ⇌ Nicotinate D-ribonucleotide + Diphosphate  (cytosol)

Lysine degradation
1. BUTCT2
   Acetoacetate + Butanoyl-CoA → Acetoacetyl-CoA + Butyrate (n-C4:0)  (cytosol)
   Genes: NL_bin_6_GM000215 and NL_bin_6_GM000216

Secondary transporters
1. CAt6
   Calcium [cytosol] + Sodium [extracellular space] ⇌ Calcium [extracellular space] + Sodium [cytosol]
2. Major Facilitator(MFS) TCDB:2.A.1.14.6
   Sodium [extracellular space] + Phosphate [extracellular space] → Sodium [cytosol] + Phosphate [cytosol]
   Genes: NL_bin_6_GM000566

Purine metabolism
1. Deoxyguanosine kinase, EC 2.7.1.113, 2.7.1.145, 2.7.1.74
   ATP + Deoxyguanosine → ADP + DGMP + H+  (cytosol)
   Genes: NL_bin_6_GM000413

Folate biosynthesis
1. Dihydroneopterin aldolase
   Dihydroneopterin → 2 Amino 4 hydroxy 6 hydroxymethyl 7 8 dihydropteridine + Glycolaldehyde  (cytosol)

Pyrimidine Biosynthesis
1. Dihydoorotic acid dehydrogenase, EC 1.3.1.14
   NADH + Orotate + H+ → (S)-Dihydroorotate + NAD+  (cytosol)

Riboflavin metabolism
1. GTP cyclohydrolase II
   GTP + 3 H2O → 2 5 Diamino 6 hydroxy 4 5 phosphoribosylamino pyrimidine + Formate + 2 H+ + Diphosphate  (cytosol)
   Genes: NL_bin_6_GM001367
2. Diaminohydroxyphosphoribosylaminopyrimidine deaminase
   2 5 Diamino 6 hydroxy 4 5 phosphoribosylamino pyrimidine + H2O + H+ → 5-Amino-6-(5'-phosphoribosylamino)uracil + Ammonium  (cytosol)
   Genes: NL_bin_6_GM001303

Pyrimidine catabolism
1. Dihydrouracil dehydrogenase (NADP), EC 1.3.1.2
   5,6-dihydrouracil + NADP+ ⇌ H+ + NADPH + Uracil  (cytosol)
   Genes: NL_bin_6_GM001005

Energy Metabolism
1. Menaquinone:FAD oxidoreductase
   FADH2 + Menaquinone 8 → FAD + Menaquinol 8  (cytosol)
   Genes: NL_bin_6_GM001421 and NL_bin_6_GM001474

Beta oxidation of unsaturated fatty acids
1. FAD_14
   CoA + FAD + H2O + NAD+ + Octadecenoyl-CoA (n-C18:1CoA) → Acetyl-CoA + FADH2 + H+ + Hexadecenoyl-CoA (n-C16:1CoA) + NADH  (cytosol)

Iron uptake and metabolism
1. Ferripyoverdine complex formation  P putida KT2440 specific
   Iron (Fe3+) + Pyoverdine P putida specific ⇌ Ferrypyoverdine P putida KT2440 specific  (extracellular space)
   Genes: none (spontaneous)

Oxidoreduction of electron transfer metabolites
1. FNRR3
   Oxidized ferredoxin + Hydrogen → Reduced ferredoxin + 2 H+  (cytosol)
   Genes: NL_bin_6_GM001129
2. NADH dehydrogenase (ubiquinone-8 & 3.5 protons), EC 1.6.5.3
   4.5 H+ [cytosol] + NADH [cytosol] + Ubiquinone-8 [cytosol] → 3.5 H+ [extracellular space] + NAD+ [cytosol] + Ubiquinol-8 [cytosol]
   Genes: NL_bin_6_GM000723 and NL_bin_6_GM000726 and NL_bin_6_GM001002

Cholesterol metabolism
1. Farnesyltranstransferase, EC 2.5.1.29
   Farnesyl diphosphate + Isopentenyl diphosphate → Geranylgeranyl diphosphate + Diphosphate  (cytosol)
   Genes: NL_bin_6_GM001078 or NL_bin_6_GM001339

One carbon pool by folate
1. Glycine cleavage complex, EC 2.1.2.10
   S Aminomethyldihydrolipoylprotein CH6NS2X + 5,6,7,8-Tetrahydrofolate → Dihydrolipolprotein H2S2X + 5,10-Methylenetetrahydrofolate + Ammonium  (cytosol)
   Genes: NL_bin_6_GM000503 or NL_bin_6_GM001189

Carbohydrates and related molecules
1. Glyoxalate carboligase, EC 4.1.1.47
   2 Glyoxylate + H+ → 2 Hydroxy 3 oxopropanoate + CO2  (cytosol)
2. 2 hydroxy 3 oxopropionate reductase  NAD, EC 1.1.1.60
   (R)-Glycerate + NAD+ ⇌ 2 Hydroxy 3 oxopropanoate + H+ + NADH  (cytosol)

Glyoxylate and dicarboxylate metabolism
1. Glycolate oxidase, EC 1.1.3.15
   Glycolate + O2 → Glyoxylate + Hydrogen peroxide  (cytosol)

Glutathione metabolism
1. Glutathione peroxidase, EC 1.11.1.9
   2 Reduced glutathione + Hydrogen peroxide → Oxidized glutathione + 2 H2O  (extracellular space)
   Genes: NL_bin_6_GM000375

Nitrite metabolism
1. Hydroxylamine reductase, EC 1.7.1.10, 1.7.99.1
   2 H+ + Hydroxylamine + NADH ⇌ H2O + NAD+ + Ammonium  (cytosol)
   Genes: NL_bin_6_GM000851

Carbohydrate Metabolism
1. Hexokinase (D-glucose:ATP)
   ATP + D-Glucose → ADP + D-Glucose 6-phosphate + H+  (cytosol)
   Genes: NL_bin_6_GM001527

Teichoic acid biosynthesis
1. Trans-hexaprenyltranstransferase, EC 2.5.1.-
   All trans Hexaprenyl diphosphate + Isopentenyl diphosphate → All-trans-Heptaprenyl diphosphate + Diphosphate  (cytosol)

Fatty acid elongation
1. B-ketoacyl synthetase (palmitate, n-C16:0), EC 2.3.1.41, 2.3.1.85
   Acetyl-CoA + 20 H+ + 7 Malonyl CoA + 14 NADPH → 7 CO2 + 8 CoA + 6 H2O + Hexadecanoate (n-C16:0) + 14 NADP+  (cytosol)
   Genes: NL_bin_6_GM000068 or (NL_bin_6_GM000068 and NL_bin_6_GM001544 and NL_bin_6_GM001545)

Starch and sucrose metabolism
1. Alpha glucosidase, EC 3.2.1.20
   H2O + Maltose → 2 D-Glucose  (cytosol)
   Genes: NL_bin_6_GM000953

Cysteine and methionine metabolism
1. METRR
   L-Methionine ⇌ D-Methionine  (cytosol)
   Genes: NL_bin_6_GM000866

Lipid Metabolism
1. NAD diphosphatase, peroxisomal
   H2O + NAD+ ⇌ AMP + NMN + 2 H+  (cytosol)
   Genes: NL_bin_6_GM000721

ATP-driven transport
1. NAabc
   ATP [cytosol] + H2O [cytosol] + Sodium [extracellular space] → ADP [cytosol] + H+ [cytosol] + Sodium [cytosol] + Phosphate [cytosol]
   Genes: NL_bin_6_GM001187 or NL_bin_6_GM001188

Other
1. Ammomnium proton dissociation
   H+ + Ammonia ⇌ Ammonium  (cytosol)
   Genes: none (spontaneous)

Biomass and maintenance functions
1. Nucleoside-triphosphatase (ATP), EC 3.6.1.15, 3.6.1.3, 3.6.1.5, 3.6.1.8, 3.6.3.1, 3.6.3.10, 3.6.3.11, 3.6.3.12, 3.6.3.14, 3.6.3.15, 3.6.3.16, 3.6.3.17, 3.6.3.18, 3.6.3.19, 3.6.3.2, 3.6.3.20, 3.6.3.21, 3.6.3.22, 3.6.3.23, 3.6.3.24, 3.6.3.25, 3.6.3.26, 3.6.3.27, 3.6.3.28, 3.6.3.29, 3.6.3.3, 3.6.3.30, 3.6.3.31, 3.6.3.32, 3.6.3.33, 3.6.3.34, 3.6.3.35, 3.6.3.36, 3.6.3.37, 3.6.3.38, 3.6.3.39, 3.6.3.4, 3.6.3.40, 3.6.3.41, 3.6.3.42, 3.6.3.43, 3.6.3.44, 3.6.3.46, 3.6.3.47, 3.6.3.48, 3.6.3.49, 3.6.3.5, 3.6.3.50, 3.6.3.51, 3.6.3.52, 3.6.3.53, 3.6.3.54, 3.6.3.6, 3.6.3.7, 3.6.3.8, 3.6.3.9, 3.6.4.1, 3.6.4.10, 3.6.4.11, 3.6.4.12, 3.6.4.13, 3.6.4.2, 3.6.4.3, 3.6.4.4, 3.6.4.5, 3.6.4.6, 3.6.4.7, 3.6.4.8, 3.6.4.9
   ATP + H2O → ADP + H+ + Phosphate  (cytosol)
   Genes: NL_bin_6_GM000957
2. ATP maintenance requirement, EC 3.6.1.15, 3.6.1.3, 3.6.1.5
   ATP + H2O → ADP + H+ + Phosphate  (cytosol)

Ubiquinone and other terpenoid-quinone biosynthesis
1. R05611
   All-trans-Heptaprenyl diphosphate + Isopentenyl diphosphate → All-trans-Octaprenyl diphosphate + Diphosphate  (cytosol)

Arginine and proline metabolism
1. Ornithine Decarboxylase, EC 4.1.1.17
   H+ + Ornithine → CO2 + Putrescine  (cytosol)
   Genes: NL_bin_6_GM000943

Gluconeogenesis
1. Pyruvate dehydrogenase (dihydrolipoamide) reversible, EC 2.3.1.12, 2.3.1.168
   S-Acetyldihydrolipoamide + CoA ⇌ Acetyl-CoA + Dihydrolipoamide  (cytosol)
   Genes: NL_bin_6_GM001009

TCA cycle
1. Pyruvate dehydrogenase (dihydrolipoamide dehydrogenase) reversible, EC 1.8.1.4
   Dihydrolipoamide + NAD+ → H+ + Lipoamide + NADH  (cytosol)
   Genes: NL_bin_6_GM001008

Propanoate metabolism
1. Propionyl-CoA carboxylase, EC 6.4.1.3
   ATP + Bicarbonate + Propanoyl-CoA → ADP + H+ + (S)-Methylmalonyl-CoA + Phosphate  (cytosol)
   Genes: NL_bin_6_GM001389

Vitamins and Cofactor Biosynthesis
1. Phosphopantothenate-cysteine ligase, EC 6.3.2.5
   D-4'-Phosphopantothenate + CTP + L-Cysteine → N-((R)-4-Phosphopantothenoyl)-L-cysteine + CDP + H+ + Phosphate  (cytosol)
   Genes: NL_bin_6_GM001151

CoA Biosynthesis
1. 4'-Phosphopantothenate:L-cysteine ligase, EC 6.3.2.5
   D-4'-Phosphopantothenate + ATP + L-Cysteine → N-((R)-4-Phosphopantothenoyl)-L-cysteine + AMP + H+ + Diphosphate  (cytosol)
   Genes: NL_bin_6_GM001151

Purine metabolism (De novo)
1. Phosphoribosylamine---glycine ligase, EC 6.3.4.13
   ATP + Glycine + 5-Phospho-beta-D-ribosylamine ⇌ ADP + N1-(5-Phospho-D-ribosyl)glycinamide + H+ + Phosphate  (cytosol)

Translation
1. Pseudouridylate synthase
   Alpha-D-Ribose 5-phosphate + Uracil → H2O + Pseudouridine 5 phosphate  (cytosol)
   Genes: NL_bin_6_GM001366

PHAs Metabolism
1. 3R  3 Hydroxyacyl CoANADP oxidoreductase, EC 1.1.1.36
   3-Oxohexanoyl-CoA + H+ + NADPH ⇌ (R)-Hydroxyhexanoyl-CoA + NADP+  (cytosol)
2. 3 hydroxyacyl Coa dehydratase   3R  3 hydroxyhexanoyl CoA
   (R)-Hydroxyhexanoyl-CoA ⇌ H2O + Trans-Hex-2-enoyl-CoA  (cytosol)

Selenoamino acid metabolism
1. Se-Adenosylselenohomocysteine hydrolase, EC 3.3.1.1
   H2O + Se-Adenosylselenohomocysteine → Adenosine + Selenohomocysteine  (cytosol)
   Genes: NL_bin_6_GM000522
2. Se-Adenosylselenohomocysteine hydrolase, EC 3.3.1.1
   H2O + Se-Adenosylselenohomocysteine ⇌ Adenosine + Selenohomocysteine  (cytosol)

Phenylalanine, tyrosine and tryptophan biosynthesis
1. SKDH_1
   3-Dehydroshikimate + H+ + NADH → NAD+ + Shikimate  (cytosol)

PEP-dependent transporter
1. TGTpts
   Phosphoenolpyruvate [cytosol] + Tagatose [extracellular space] → Pyruvate [cytosol] + D-Tagatose 6-phosphate [cytosol]

Tryptophan metabolism
1. Tryptophan transaminase, EC 2.6.1.27
   2-Oxoglutarate + L-Tryptophan ⇌ L-Glutamate + Indolepyruvate  (cytosol)
   Genes: NL_bin_6_GM000673

Aminosugar metabolism
1. UDP-N-acetyl-D-glucosamine 2-epimerase (Hydrolysis), EC 3.2.1.183, 5.1.3.14, 5.1.3.7
   H2O + UDP-N-acetyl-D-glucosamine ⇌ N-Acetyl-D-mannosamine + H+ + UDP  (cytosol)
   Genes: NL_bin_6_GM000909

Cell Wall/Membrane/Envelope Metabolism
1. UDP-N-acetylglucosamine diphosphorylase
   N-Acetyl-D-glucosamine 1-phosphate + UTP + H+ → Diphosphate + UDP-N-acetyl-D-glucosamine  (cytosol)

Amino sugar and nucleotide sugar metabolism
1. UAGHD
   H+ + NADH + UDP-N-acetyl-3-O-(1-carboxyvinyl)-D-glucosamine → NAD+ + UDP-N-acetylmuramate  (cytosol)
   Genes: NL_bin_6_GM001217

Channel-type facilitator
1. Cation Diffusion Facilitator (Cdf) Tcdb:2.A.4.2.3
   Zinc [extracellular space] → Zinc [cytosol]
   Genes: NL_bin_6_GM000358 or NL_bin_6_GM000507